GCA_003697165.2 (dienerlab/2026_strain_course): glyoxylate cycle
Organism: an organism or community that the file does not name
14 reactions and 10 genes.

1. 3-(3,5-Diiodo-4-hydroxyphenyl)lactate:NAD+ oxidoreductase, EC 1.1.1.37
   NAD + 3-(3,5-Diiodo-4-hydroxyphenyl)lactate ⇌ H+ + NADH + 3,5-Diiodo-4-hydroxyphenylpyruvate  (cytosol)
   Genes: CP033092_2_489

2. (S)-malate:NAD+ oxidoreductase, EC 1.1.1.37
   NAD + L-Malate ⇌ H+ + NADH + Oxaloacetate  (cytosol)
   Genes: CP033092_2_489

3. acetyl-CoA:oxaloacetate C-acetyltransferase (thioester-hydrolysing), EC 2.3.3.3, 2.3.3.16, 2.3.3.1
   H2O + Acetyl-CoA + Oxaloacetate → H+ + CoA + Citrate  (cytosol)
   Genes: CP033092_2_3134 or CP033092_2_3448

4. citrate hydroxymutase, EC 4.2.1.3
   Citrate ⇌ Isocitrate  (cytosol)
   Genes: CP033092_2_2504 or CP033092_2_3089 or CP033092_2_3447 or CP033092_2_3650

5. isocitrate glyoxylate-lyase (succinate-forming), EC 4.1.3.1
   Isocitrate ⇌ Glyoxalate + Succinate  (cytosol)
   Genes: CP033092_2_4274

6. isocitrate glyoxylate-lyase (succinate-forming), EC 4.1.3.1
   D-threo-Isocitric acid ⇌ Glyoxalate + Succinate  (cytosol)
   Genes: CP033092_2_4274

7. isocitrate glyoxylate-lyase (succinate-forming), EC 4.1.3.1
   D-erythro-Isocitric acid ⇌ Glyoxalate + Succinate  (cytosol)
   Genes: CP033092_2_4274

8. acetyl-CoA:glyoxylate C-acetyltransferase (thioester-hydrolysing, carboxymethyl-forming), EC 2.3.3.9
   H2O + Glyoxalate + Acetyl-CoA → H+ + CoA + L-Malate  (cytosol)
   Genes: CP033092_2_4275 or CP033092_2_743

9. isocitrate hydro-lyase (cis-aconitate-forming), EC 4.2.1.3
   Isocitrate ⇌ H2O + cis-Aconitate  (cytosol)
   Genes: CP033092_2_2504 or CP033092_2_3089 or CP033092_2_3447 or CP033092_2_3650

10. citrate hydro-lyase (cis-aconitate-forming), EC 4.2.1.3
   Citrate ⇌ H2O + cis-Aconitate  (cytosol)
   Genes: CP033092_2_2504 or CP033092_2_3089 or CP033092_2_3447 or CP033092_2_3650

11. isocitrate hydro-lyase (cis-aconitate-forming), EC 4.2.1.3
   D-threo-Isocitric acid ⇌ H2O + cis-Aconitate  (cytosol)
   Genes: CP033092_2_2504 or CP033092_2_3089 or CP033092_2_3447 or CP033092_2_3650

12. isocitrate hydro-lyase (cis-aconitate-forming), EC 4.2.1.3
   D-erythro-Isocitric acid ⇌ H2O + cis-Aconitate  (cytosol)
   Genes: CP033092_2_2504 or CP033092_2_3089 or CP033092_2_3447 or CP033092_2_3650

13. citrate hydroxymutase, EC 4.2.1.3
   Citrate ⇌ D-threo-Isocitric acid  (cytosol)
   Genes: CP033092_2_2504 or CP033092_2_3089 or CP033092_2_3447 or CP033092_2_3650

14. citrate hydroxymutase, EC 4.2.1.3
   Citrate ⇌ D-erythro-Isocitric acid  (cytosol)
   Genes: CP033092_2_2504 or CP033092_2_3089 or CP033092_2_3447 or CP033092_2_3650